A KEGG organism pathway
Organism: Lactococcus lactis subsp. cremoris SK11 (Prokaryotes > Bacteria > Bacilli > Lactococcus)
The steps and any description are KEGG's general ones. This genome's genes are matched to them by orthology.

## Reaction sequence 1
1) Acetyl-[acyl-carrier protein] + Malonyl-[acyl-carrier protein] => Acetoacetyl-[acp]. Acetyl-[acyl-carrier protein] + Malonyl-[acyl-carrier protein] <=> Acetoacetyl-[acp] + CO2 + Acyl-carrier protein (R04355, EC 2.3.1.179). Catalysed by 3-oxoacyl-[acyl-carrier-protein] synthase II: LACR_0825.
2) Acetoacetyl-[acp] <=> (3R)-3-Hydroxybutanoyl-[acyl-carrier protein]. (3R)-3-Hydroxybutanoyl-[acyl-carrier protein] + NADP+ <=> Acetoacetyl-[acp] + NADPH + H+ (R04533, EC 1.1.1.100). Catalysed by 3-oxoacyl-[acyl-carrier protein] reductase: LACR_0824, LACR_0845, LACR_1474, LACR_1960.
3) (3R)-3-Hydroxybutanoyl-[acyl-carrier protein] <=> But-2-enoyl-[acyl-carrier protein]. (3R)-3-Hydroxybutanoyl-[acyl-carrier protein] <=> But-2-enoyl-[acyl-carrier protein] + H2O (R04428, EC 4.2.1.59). Catalysed by 3-hydroxyacyl-[acyl-carrier-protein] dehydratase: LACR_0827, LACR_0586.
4) But-2-enoyl-[acyl-carrier protein] <=> Butyryl-[acp]. Butyryl-[acp] + NAD+ <=> But-2-enoyl-[acyl-carrier protein] + NADH + H+ (R04429, EC 1.3.1.9). Catalysed by enoyl-[acyl-carrier protein] reductase I: LACR_0587; enoyl-[acyl-carrier protein] reductase II: LACR_1961. Alternatively: Butyryl-[acp] + NADP+ <=> But-2-enoyl-[acyl-carrier protein] + NADPH + H+ (R04430, EC 1.3.1.10). Catalysed by enoyl-[acyl-carrier protein] reductase I: LACR_0587.
5) Butyryl-[acp] + Malonyl-[acyl-carrier protein] => 3-Oxohexanoyl-[acp]. Butyryl-[acp] + Malonyl-[acyl-carrier protein] <=> 3-Oxohexanoyl-[acp] + CO2 + Acyl-carrier protein (R04952, EC 2.3.1.179). Catalysed by 3-oxoacyl-[acyl-carrier-protein] synthase II: LACR_0825.
6) 3-Oxohexanoyl-[acp] <=> (3R)-3-Hydroxyhexanoyl-[acyl-carrier protein]. (3R)-3-Hydroxyhexanoyl-[acyl-carrier protein] + NADP+ <=> 3-Oxohexanoyl-[acp] + NADPH + H+ (R04953, EC 1.1.1.100). Catalysed by 3-oxoacyl-[acyl-carrier protein] reductase: LACR_0824, LACR_0845, LACR_1474, LACR_1960.
7) (3R)-3-Hydroxyhexanoyl-[acyl-carrier protein] <=> trans-Hex-2-enoyl-[acp]. (3R)-3-Hydroxyhexanoyl-[acyl-carrier protein] <=> trans-Hex-2-enoyl-[acp] + H2O (R04954, EC 4.2.1.59). Catalysed by 3-hydroxyacyl-[acyl-carrier-protein] dehydratase: LACR_0827, LACR_0586.
8) trans-Hex-2-enoyl-[acp] <=> Hexanoyl-[acp]. Hexanoyl-[acp] + NAD+ <=> trans-Hex-2-enoyl-[acp] + NADH + H+ (R04955, EC 1.3.1.9). Catalysed by enoyl-[acyl-carrier protein] reductase I: LACR_0587; enoyl-[acyl-carrier protein] reductase II: LACR_1961. Alternatively: Hexanoyl-[acp] + NADP+ <=> trans-Hex-2-enoyl-[acp] + NADPH + H+ (R04956, EC 1.3.1.10). Catalysed by enoyl-[acyl-carrier protein] reductase I: LACR_0587.
9) Hexanoyl-[acp] + Malonyl-[acyl-carrier protein] => 3-Oxooctanoyl-[acp]. Hexanoyl-[acp] + Malonyl-[acyl-carrier protein] <=> 3-Oxooctanoyl-[acp] + CO2 + Acyl-carrier protein (R04957, EC 2.3.1.179). Catalysed by 3-oxoacyl-[acyl-carrier-protein] synthase II: LACR_0825.
10) 3-Oxooctanoyl-[acp] <=> (3R)-3-Hydroxyoctanoyl-[acyl-carrier protein]. (3R)-3-Hydroxyoctanoyl-[acyl-carrier protein] + NADP+ <=> 3-Oxooctanoyl-[acp] + NADPH + H+ (R04536, EC 1.1.1.100). Catalysed by 3-oxoacyl-[acyl-carrier protein] reductase: LACR_0824, LACR_0845, LACR_1474, LACR_1960.
11) (3R)-3-Hydroxyoctanoyl-[acyl-carrier protein] <=> trans-Oct-2-enoyl-[acp]. (3R)-3-Hydroxyoctanoyl-[acyl-carrier protein] <=> trans-Oct-2-enoyl-[acp] + H2O (R04537, EC 4.2.1.59). Catalysed by 3-hydroxyacyl-[acyl-carrier-protein] dehydratase: LACR_0827, LACR_0586.
12) trans-Oct-2-enoyl-[acp] <=> Octanoyl-[acp]. Octanoyl-[acp] + NAD+ <=> trans-Oct-2-enoyl-[acp] + NADH + H+ (R04958, EC 1.3.1.9). Catalysed by enoyl-[acyl-carrier protein] reductase I: LACR_0587; enoyl-[acyl-carrier protein] reductase II: LACR_1961. Alternatively: Octanoyl-[acp] + NADP+ <=> trans-Oct-2-enoyl-[acp] + NADPH + H+ (R04959, EC 1.3.1.10). Catalysed by enoyl-[acyl-carrier protein] reductase I: LACR_0587.
13) Octanoyl-[acp] + Malonyl-[acyl-carrier protein] => 3-Oxodecanoyl-[acp]. Octanoyl-[acp] + Malonyl-[acyl-carrier protein] <=> 3-Oxodecanoyl-[acp] + CO2 + Acyl-carrier protein (R04960, EC 2.3.1.179). Catalysed by 3-oxoacyl-[acyl-carrier-protein] synthase II: LACR_0825.
14) 3-Oxodecanoyl-[acp] <=> (3R)-3-Hydroxydecanoyl-[acyl-carrier protein]. (3R)-3-Hydroxydecanoyl-[acyl-carrier protein] + NADP+ <=> 3-Oxodecanoyl-[acp] + NADPH (R04534, EC 1.1.1.100). Catalysed by 3-oxoacyl-[acyl-carrier protein] reductase: LACR_0824, LACR_0845, LACR_1474, LACR_1960.
15) (3R)-3-Hydroxydecanoyl-[acyl-carrier protein] <=> trans-Dec-2-enoyl-[acp]. (3R)-3-Hydroxydecanoyl-[acyl-carrier protein] <=> trans-Dec-2-enoyl-[acp] + H2O (R04535, EC 4.2.1.59). Catalysed by 3-hydroxyacyl-[acyl-carrier-protein] dehydratase: LACR_0827, LACR_0586.
16) trans-Dec-2-enoyl-[acp] <=> Decanoyl-[acp]. Decanoyl-[acp] + NAD+ <=> trans-Dec-2-enoyl-[acp] + NADH + H+ (R04961, EC 1.3.1.9). Catalysed by enoyl-[acyl-carrier protein] reductase I: LACR_0587; enoyl-[acyl-carrier protein] reductase II: LACR_1961. Alternatively: Decanoyl-[acp] + NADP+ <=> trans-Dec-2-enoyl-[acp] + NADPH + H+ (R04962, EC 1.3.1.10). Catalysed by enoyl-[acyl-carrier protein] reductase I: LACR_0587.
17) Decanoyl-[acp] + Malonyl-[acyl-carrier protein] => 3-Oxododecanoyl-[acp]. Decanoyl-[acp] + Malonyl-[acyl-carrier protein] <=> 3-Oxododecanoyl-[acp] + CO2 + Acyl-carrier protein (R04963, EC 2.3.1.179). Catalysed by 3-oxoacyl-[acyl-carrier-protein] synthase II: LACR_0825.
18) 3-Oxododecanoyl-[acp] <=> (3R)-3-Hydroxydodecanoyl-[acyl-carrier protein]. (3R)-3-Hydroxydodecanoyl-[acyl-carrier protein] + NADP+ <=> 3-Oxododecanoyl-[acp] + NADPH + H+ (R04964, EC 1.1.1.100). Catalysed by 3-oxoacyl-[acyl-carrier protein] reductase: LACR_0824, LACR_0845, LACR_1474, LACR_1960.
19) (3R)-3-Hydroxydodecanoyl-[acyl-carrier protein] <=> trans-Dodec-2-enoyl-[acp]. (3R)-3-Hydroxydodecanoyl-[acyl-carrier protein] <=> trans-Dodec-2-enoyl-[acp] + H2O (R04965, EC 4.2.1.59). Catalysed by 3-hydroxyacyl-[acyl-carrier-protein] dehydratase: LACR_0827, LACR_0586.
20) trans-Dodec-2-enoyl-[acp] <=> Dodecanoyl-[acyl-carrier protein]. Dodecanoyl-[acyl-carrier protein] + NAD+ <=> trans-Dodec-2-enoyl-[acp] + NADH + H+ (R04724, EC 1.3.1.9). Catalysed by enoyl-[acyl-carrier protein] reductase I: LACR_0587; enoyl-[acyl-carrier protein] reductase II: LACR_1961. Alternatively: Dodecanoyl-[acyl-carrier protein] + NADP+ <=> trans-Dodec-2-enoyl-[acp] + NADPH + H+ (R04725, EC 1.3.1.10). Catalysed by enoyl-[acyl-carrier protein] reductase I: LACR_0587.
21) Dodecanoyl-[acyl-carrier protein] + Malonyl-[acyl-carrier protein] => 3-Oxotetradecanoyl-[acp]. Dodecanoyl-[acyl-carrier protein] + Malonyl-[acyl-carrier protein] <=> 3-Oxotetradecanoyl-[acp] + CO2 + Acyl-carrier protein (R04726, EC 2.3.1.179). Catalysed by 3-oxoacyl-[acyl-carrier-protein] synthase II: LACR_0825.
22) 3-Oxotetradecanoyl-[acp] <=> (3R)-3-Hydroxytetradecanoyl-[acyl-carrier protein]. (3R)-3-Hydroxytetradecanoyl-[acyl-carrier protein] + NADP+ <=> 3-Oxotetradecanoyl-[acp] + NADPH + H+ (R04566, EC 1.1.1.100). Catalysed by 3-oxoacyl-[acyl-carrier protein] reductase: LACR_0824, LACR_0845, LACR_1474, LACR_1960.
23) (3R)-3-Hydroxytetradecanoyl-[acyl-carrier protein] <=> trans-Tetradec-2-enoyl-[acp]. (3R)-3-Hydroxytetradecanoyl-[acyl-carrier protein] <=> trans-Tetradec-2-enoyl-[acp] + H2O (R04568, EC 4.2.1.59). Catalysed by 3-hydroxyacyl-[acyl-carrier-protein] dehydratase: LACR_0827, LACR_0586.
24) trans-Tetradec-2-enoyl-[acp] <=> Tetradecanoyl-[acp]. Tetradecanoyl-[acp] + NAD+ <=> trans-Tetradec-2-enoyl-[acp] + NADH + H+ (R04966, EC 1.3.1.9). Catalysed by enoyl-[acyl-carrier protein] reductase I: LACR_0587; enoyl-[acyl-carrier protein] reductase II: LACR_1961. Alternatively: Tetradecanoyl-[acp] + NADP+ <=> trans-Tetradec-2-enoyl-[acp] + NADPH + H+ (R04967, EC 1.3.1.10). Catalysed by enoyl-[acyl-carrier protein] reductase I: LACR_0587.
25) Tetradecanoyl-[acp] + Malonyl-[acyl-carrier protein] => 3-Oxohexadecanoyl-[acp]. Tetradecanoyl-[acp] + Malonyl-[acyl-carrier protein] <=> 3-Oxohexadecanoyl-[acp] + CO2 + Acyl-carrier protein (R04968, EC 2.3.1.179). Catalysed by 3-oxoacyl-[acyl-carrier-protein] synthase II: LACR_0825.
26) 3-Oxohexadecanoyl-[acp] <=> (3R)-3-Hydroxypalmitoyl-[acyl-carrier protein]. (3R)-3-Hydroxypalmitoyl-[acyl-carrier protein] + NADP+ <=> 3-Oxohexadecanoyl-[acp] + NADPH + H+ (R04543, EC 1.1.1.100). Catalysed by 3-oxoacyl-[acyl-carrier protein] reductase: LACR_0824, LACR_0845, LACR_1474, LACR_1960.
27) (3R)-3-Hydroxypalmitoyl-[acyl-carrier protein] <=> trans-Hexadec-2-enoyl-[acp]. (3R)-3-Hydroxypalmitoyl-[acyl-carrier protein] <=> trans-Hexadec-2-enoyl-[acp] + H2O (R04544, EC 4.2.1.59). Catalysed by 3-hydroxyacyl-[acyl-carrier-protein] dehydratase: LACR_0827, LACR_0586.
28) trans-Hexadec-2-enoyl-[acp] <=> Hexadecanoyl-[acp]. Hexadecanoyl-[acp] + NAD+ <=> trans-Hexadec-2-enoyl-[acp] + NADH + H+ (R04969, EC 1.3.1.9). Catalysed by enoyl-[acyl-carrier protein] reductase I: LACR_0587; enoyl-[acyl-carrier protein] reductase II: LACR_1961. Alternatively: Hexadecanoyl-[acp] + NADP+ <=> trans-Hexadec-2-enoyl-[acp] + NADPH + H+ (R04970, EC 1.3.1.10). Catalysed by enoyl-[acyl-carrier protein] reductase I: LACR_0587.

## Reaction sequence 2 (genes listed for only part of it)
1) Acetyl-CoA <=> Malonyl-CoA. ATP + Acetyl-CoA + HCO3- <=> ADP + Orthophosphate + Malonyl-CoA (R00742, EC 6.4.1.2). Catalysed by acetyl-CoA carboxylase, biotin carboxylase subunit: LACR_0828; acetyl-CoA carboxylase carboxyl transferase subunit alpha: LACR_0830; acetyl-CoA carboxylase carboxyl transferase subunit beta: LACR_0829; acetyl-CoA carboxylase biotin carboxyl carrier protein: LACR_0826.
2) Malonyl-CoA => Malonyl-[acyl-carrier protein]. Malonyl-CoA + Acyl-carrier protein <=> CoA + Malonyl-[acyl-carrier protein] (R01626, EC 2.3.1.39). Catalysed by [acyl-carrier-protein] S-malonyltransferase: LACR_0823.
3) From the substrate of step 1: Acetyl-CoA => Acetyl-[acyl-carrier protein]. Reaction R01624. No gene is listed for this step.
4) Acetyl-[acyl-carrier protein] + Malonyl-[acyl-carrier protein] => Acetoacetyl-[acp]. Reaction R04355 (LACR_0825), as in step 1 of reaction sequence 1.
  Alternative to steps 3-4: Acetyl-CoA + Malonyl-[acyl-carrier protein] => Acetoacetyl-[acp]. Acetyl-CoA + Malonyl-[acyl-carrier protein] <=> Acetoacetyl-[acp] + CoA + CO2 (R10707, EC 2.3.1.180). Catalysed by 3-oxoacyl-[acyl-carrier-protein] synthase III: LACR_0821.

## Further reactions
  Hexadecanoic acid => Palmitoyl-CoA. ATP + Hexadecanoic acid + CoA <=> AMP + Palmitoyl-CoA + Diphosphate (R01280, EC 6.2.1.3). Catalysed by long-chain-fatty-acid---CoA ligase: LACR_1955.
  Acyl-[acyl-carrier protein] + Malonyl-[acyl-carrier protein] => 3-Oxoacyl-[acyl-carrier protein]. Acyl-[acyl-carrier protein] + Malonyl-[acyl-carrier protein] <=> 3-Oxoacyl-[acyl-carrier protein] + CO2 + Acyl-carrier protein (R02768, EC 2.3.1.179). Catalysed by 3-oxoacyl-[acyl-carrier-protein] synthase II: LACR_0825.
  3-Oxoacyl-[acyl-carrier protein] <=> (3R)-3-Hydroxyacyl-[acyl-carrier protein]. (3R)-3-Hydroxyacyl-[acyl-carrier protein] + NADP+ <=> 3-Oxoacyl-[acyl-carrier protein] + NADPH + H+ (R02767, EC 1.1.1.100). Catalysed by 3-oxoacyl-[acyl-carrier protein] reductase: LACR_0824, LACR_0845, LACR_1474, LACR_1960.
  (3R)-3-Hydroxyacyl-[acyl-carrier protein] <=> trans-2,3-Dehydroacyl-[acyl-carrier protein]. (3R)-3-Hydroxyacyl-[acyl-carrier protein] <=> trans-2,3-Dehydroacyl-[acyl-carrier protein] + H2O (R10208, EC 4.2.1.59). Catalysed by 3-hydroxyacyl-[acyl-carrier-protein] dehydratase: LACR_0827, LACR_0586.
  trans-2,3-Dehydroacyl-[acyl-carrier protein] <=> Acyl-[acyl-carrier protein]. Acyl-[acyl-carrier protein] + NAD+ <=> trans-2,3-Dehydroacyl-[acyl-carrier protein] + NADH + H+ (R01403, EC 1.3.1.9). Catalysed by enoyl-[acyl-carrier protein] reductase I: LACR_0587; enoyl-[acyl-carrier protein] reductase II: LACR_1961.
  trans-2,3-Dehydroacyl-[acyl-carrier protein] <=> Acyl-[acyl-carrier protein]. Acyl-[acyl-carrier protein] + NADP+ <=> trans-2,3-Dehydroacyl-[acyl-carrier protein] + NADPH + H+ (R01404, EC 1.3.1.10). Catalysed by enoyl-[acyl-carrier protein] reductase I: LACR_0587.
  Hexadecanoyl-[acp] + Malonyl-[acyl-carrier protein] => 3-Oxostearoyl-[acp]. Hexadecanoyl-[acp] + Malonyl-[acyl-carrier protein] <=> 3-Oxostearoyl-[acp] + Acyl-carrier protein + CO2 (R07762, EC 2.3.1.179). Catalysed by 3-oxoacyl-[acyl-carrier-protein] synthase II: LACR_0825.
  3-Oxostearoyl-[acp] <=> (3R)-3-Hydroxyoctadecanoyl-[acyl-carrier protein]. 3-Oxostearoyl-[acp] + NADPH + H+ <=> (3R)-3-Hydroxyoctadecanoyl-[acyl-carrier protein] + NADP+ (R07763, EC 1.1.1.100). Catalysed by 3-oxoacyl-[acyl-carrier protein] reductase: LACR_0824, LACR_0845, LACR_1474, LACR_1960.
  (3R)-3-Hydroxyoctadecanoyl-[acyl-carrier protein] <=> (2E)-Octadecenoyl-[acp]. (3R)-3-Hydroxyoctadecanoyl-[acyl-carrier protein] <=> (2E)-Octadecenoyl-[acp] + H2O (R07764, EC 2.3.1.-, 4.2.1.-). Catalysed by 3-hydroxyacyl-[acyl-carrier-protein] dehydratase: LACR_0827, LACR_0586.
  (2E)-Octadecenoyl-[acp] <=> Octadecanoyl-[acyl-carrier protein]. (2E)-Octadecenoyl-[acp] + NADH + H+ <=> Octadecanoyl-[acyl-carrier protein] + NAD+ (R07765, EC 1.3.1.9). Catalysed by enoyl-[acyl-carrier protein] reductase I: LACR_0587; enoyl-[acyl-carrier protein] reductase II: LACR_1961.
  Long-chain fatty acid => Long-chain acyl-CoA. ATP + Long-chain fatty acid + CoA <=> AMP + Diphosphate + Long-chain acyl-CoA (R00390, EC 6.2.1.3). Catalysed by long-chain-fatty-acid---CoA ligase: LACR_1955.

## Other genes on the map
  LACR_0822: Acyl carrier protein [K02078]

This pathway is Fatty acid biosynthesis - Lactococcus lactis subsp. cremoris SK11.
KEGG pathway llc00061
Class: Metabolism > Lipid metabolism

## Modules complete in this genome
  beta-Oxidation, acyl-CoA synthesis (M00086)
  Fatty acid biosynthesis, initiation (M00082)
  Fatty acid biosynthesis, elongation (M00083)
